One subsystem of AGORA2 Actinomyces sp ph3, a genome-scale metabolic model of Actinomyces sp ph3, version 2.01: 4 reactions and 5 genes.

1. glutamate racemase, EC 5.1.1.3
   D-Glutamate <=> L-glutamate  (cytosol)
   Genes: HGAS_RS02030
   MetaNetX MNXR31606

2. Glutamine Synthetase, EC 6.3.1.2
   ATP + L-glutamate + Ammonium => ADP + L-glutamine + H+ + phosphate  (cytosol)
   Genes: HGAS_RS00155 or HGAS_RS00410
   Rhea 16172; KEGG R00253; MetaNetX MNXR100024

3. glutaminase, EC 1.4.1.13, 1.4.7.1, 3.5.1.2, 3.5.1.38, 4.3.3.6, 6.3.4.2, 6.3.5.2, 6.3.5.4, 6.3.5.5
   L-glutamine + H2O => L-glutamate + Ammonium  (cytosol)
   Genes: HGAS_RS03030
   Rhea 15892; KEGG R00256; MetaNetX MNXR100030

4. glutamate dehydrogenase (NADP), EC 1.4.1.4
   L-glutamate + H2O + NADP+ <=> 2-Oxoglutarate + H+ + NADPH + Ammonium  (cytosol)
   Genes: HGAS_RS07680
   MetaNetX MNXR82980

Genes: HGAS_RS00155, HGAS_RS00410, HGAS_RS07680, HGAS_RS03030, HGAS_RS02030

Subsystem: Glutamate metabolism